# Metabolic pathways - Lysobacter capsici (part 6 of 8)
KEGG pathway lcp01100
Organism: Lysobacter capsici (Prokaryotes > Bacteria > other Gammaproteobacteria > Lysobacter)
Derived from the reference map by orthology, which does not show that the pathway is active here.

[Further reactions]
  Malonyl-[acyl-carrier protein] + Hexadecanoyl-[acp] <=> 3-Oxostearoyl-[acp]. Hexadecanoyl-[acp] + Malonyl-[acyl-carrier protein] <=> 3-Oxostearoyl-[acp] + Acyl-carrier protein + CO2 (R07762, EC 2.3.1.179, 2.3.1.41). Catalysed by 3-oxoacyl-[acyl-carrier-protein] synthase I: LC55x_5073; 3-oxoacyl-[acyl-carrier-protein] synthase II: fabF, LC55x_5420.
  3-Oxostearoyl-[acp] <=> (3R)-3-Hydroxyoctadecanoyl-[acyl-carrier protein]. 3-Oxostearoyl-[acp] + NADPH + H+ <=> (3R)-3-Hydroxyoctadecanoyl-[acyl-carrier protein] + NADP+ (R07763, EC 1.1.1.100). Catalysed by 3-oxoacyl-[acyl-carrier protein] reductase: LC55x_0789, LC55x_2782, LC55x_2979, fabG, LC55x_4676, LC55x_5084.
  (3R)-3-Hydroxyoctadecanoyl-[acyl-carrier protein] <=> (2E)-Octadecenoyl-[acp]. (3R)-3-Hydroxyoctadecanoyl-[acyl-carrier protein] <=> (2E)-Octadecenoyl-[acp] + H2O (R07764, EC 2.3.1.-, 4.2.1.-). Catalysed by 3-hydroxyacyl-[acyl-carrier-protein] dehydratase: fabZ.
  Retinol <=> Retinal. Retinol + NAD+ <=> Retinal + NADH + H+ (R02124, EC 1.1.1.1). Catalysed by S-(hydroxymethyl)glutathione dehydrogenase / alcohol dehydrogenase: LC55x_0547; alcohol dehydrogenase, propanol-preferring: adhT (LC55x_1488).
  CoA <=> Acyl-carrier protein. CoA + Apo-[acyl-carrier protein] <=> Adenosine 3',5'-bisphosphate + Acyl-carrier protein (R01625, EC 2.7.8.7, 2.7.8.-). Catalysed by enterobactin synthetase component D / holo-[acyl-carrier protein] synthase: LC55x_5640; 4'-phosphopantetheinyl transferase: LC55x_5136.
  Pantetheine 4'-phosphate <=> Dephospho-CoA. Dephospho-CoA + H2O <=> Pantetheine 4'-phosphate + AMP (R03036, EC 3.6.1.9). Catalysed by nucleoside triphosphate diphosphatase: mazG (LC55x_4127).
  Acetoacetyl-CoA <=> Acetoacetate. Succinyl-CoA + Acetoacetate <=> Succinate + Acetoacetyl-CoA (R00410, EC 2.8.3.5). Catalysed by 3-oxoacid CoA-transferase subunit A: LC55x_4361; 3-oxoacid CoA-transferase subunit B: LC55x_4360.
  (S)-3-Hydroxybutanoyl-CoA <=> (R)-3-Hydroxybutanoyl-CoA (R03276, EC 5.1.2.3). Catalysed by 3-hydroxyacyl-CoA dehydrogenase / enoyl-CoA hydratase / 3-hydroxybutyryl-CoA epimerase: LC55x_3439.
  (R)-3-Hydroxybutanoyl-CoA <=> Poly-beta-hydroxybutyrate. n (R)-3-Hydroxybutanoyl-CoA <=> Poly-beta-hydroxybutyrate + n CoA (R04254, EC 2.3.1.304). Catalysed by poly[(R)-3-hydroxyalkanoate] polymerase subunit PhaC: phaC (LC55x_2390); poly[(R)-3-hydroxyalkanoate] polymerase subunit PhaE: phaE (LC55x_2389).
  Poly-beta-hydroxybutyrate <=> (R)-3-((R)-3-Hydroxybutanoyloxy)butanoate. Poly-beta-hydroxybutyrate + H2O <=> Poly[(R)-3-hydroxybutanoate]x + (R)-3-((R)-3-Hydroxybutanoyloxy)butanoate (R05118, EC 3.1.1.75). Catalysed by poly(3-hydroxybutyrate) depolymerase: phaZ (LC55x_3742).
  (R)-3-((R)-3-Hydroxybutanoyloxy)butanoate <=> (R)-3-Hydroxybutanoate. (R)-3-((R)-3-Hydroxybutanoyloxy)butanoate + H2O <=> 2 (R)-3-Hydroxybutanoate (R00048, EC 3.1.1.22). Catalysed by hydroxybutyrate-dimer hydrolase: LC55x_2386.
  Crotonoyl-CoA <=> Butanoyl-CoA. Butanoyl-CoA + NAD+ <=> Crotonoyl-CoA + NADH + H+ (R01171, EC 1.3.1.44). Catalysed by enoyl-[acyl-carrier protein] reductase / trans-2-enoyl-CoA reductase (NAD+): LC55x_2269.
  3-Oxopropanoate <=> beta-Alanine. beta-Alanine + 2-Oxoglutarate <=> 3-Oxopropanoate + L-Glutamate (R00908, EC 2.6.1.55). Catalysed by taurine---2-oxoglutarate transaminase: LC55x_4866.
  Propanoyl-CoA <=> 2-Methylacetoacetyl-CoA. Propanoyl-CoA + Acetyl-CoA <=> CoA + 2-Methylacetoacetyl-CoA (R00927, EC 2.3.1.16). Catalysed by acetyl-CoA acyltransferase: LC55x_2329.
  Propanoyl-CoA <=> Enzyme N6-(S-propyldihydrolipoyl)lysine. Propanoyl-CoA + Enzyme N6-(dihydrolipoyl)lysine <=> CoA + Enzyme N6-(S-propyldihydrolipoyl)lysine (R10998, EC 2.3.1.168). Catalysed by 2-oxoisovalerate dehydrogenase E2 component (dihydrolipoyl transacylase): LC55x_4447.
  2,5-Dichloro-4-oxohex-2-enedioate <=> 2,5-Dichloro-carboxymethylenebut-2-en-4-olide. 2,5-Dichloro-carboxymethylenebut-2-en-4-olide + H2O <=> 2,5-Dichloro-4-oxohex-2-enedioate (R06835, EC 3.1.1.45). Catalysed by carboxymethylenebutenolidase: LC55x_2082.
  L-Glutamate <=> L-Glutamine. L-Glutamine + H2O <=> L-Glutamate + Ammonia (R00256, EC 6.3.5.5). Catalysed by carbamoyl-phosphate synthase large subunit: carB; carbamoyl-phosphate synthase small subunit: carA.
  2-Oxoglutaramate <=> 2-Oxoglutarate. 2-Oxoglutaramate + H2O <=> 2-Oxoglutarate + Ammonia (R00269, EC 3.5.1.3). Catalysed by omega-amidase: LC55x_2957.
  2-Oxoglutarate <=> L-Glutamate. 2 L-Glutamate + NADP+ <=> L-Glutamine + 2-Oxoglutarate + NADPH + H+ (R00114, EC 1.4.1.13). Catalysed by glutamate synthase (NADPH) large chain: LC55x_5235; glutamate synthase (NADPH) small chain: gltD.
  L-Glutamate <=> (S)-1-Pyrroline-5-carboxylate. (S)-1-Pyrroline-5-carboxylate + NAD+ + 2 H2O <=> L-Glutamate + NADH + H+ (R00707, EC 1.2.1.88). Catalysed by RHH-type transcriptional regulator, proline utilization regulon repressor / proline dehydrogenase / delta 1-pyrroline-5-carboxylate dehydrogenase: LC55x_0479.
  2-Oxoglutarate <=> L-Glutamate. L-Glutamate + NAD+ + H2O <=> 2-Oxoglutarate + Ammonia + NADH + H+ (R00243, EC 1.4.1.2). Catalysed by glutamate dehydrogenase: LC55x_2818.
  Glyoxylate <=> Glycolate. Glycolate + NADP+ <=> Glyoxylate + NADPH + H+ (R00465, EC 1.1.1.79). Catalysed by glyoxylate/hydroxypyruvate/2-ketogluconate reductase: gyaR.
  (4R)-4-Hydroxy-2-oxoglutarate <=> L-erythro-4-Hydroxyglutamate. L-erythro-4-Hydroxyglutamate + 2-Oxoglutarate <=> (4R)-4-Hydroxy-2-oxoglutarate + L-Glutamate (R05052, EC 2.6.1.1). Catalysed by aspartate aminotransferase: LC55x_3908.
  L-erythro-4-Hydroxyglutamate <=> L-1-Pyrroline-3-hydroxy-5-carboxylate. L-1-Pyrroline-3-hydroxy-5-carboxylate + NAD+ + 2 H2O <=> L-erythro-4-Hydroxyglutamate + NADH + H+ (R04444, EC 1.2.1.88). Catalysed by RHH-type transcriptional regulator, proline utilization regulon repressor / proline dehydrogenase / delta 1-pyrroline-5-carboxylate dehydrogenase: LC55x_0479.
  L-erythro-4-Hydroxyglutamate <=> L-1-Pyrroline-3-hydroxy-5-carboxylate. L-1-Pyrroline-3-hydroxy-5-carboxylate + NADP+ + 2 H2O <=> L-erythro-4-Hydroxyglutamate + NADPH + H+ (R04445, EC 1.2.1.88). Catalysed by RHH-type transcriptional regulator, proline utilization regulon repressor / proline dehydrogenase / delta 1-pyrroline-5-carboxylate dehydrogenase: LC55x_0479.
  L-erythro-4-Hydroxyglutamate <=> L-4-Hydroxyglutamate semialdehyde. L-erythro-4-Hydroxyglutamate + NADH + H+ <=> L-4-Hydroxyglutamate semialdehyde + NAD+ + H2O (R05051, EC 1.2.1.88). Catalysed by RHH-type transcriptional regulator, proline utilization regulon repressor / proline dehydrogenase / delta 1-pyrroline-5-carboxylate dehydrogenase: LC55x_0479.
  Glyoxylate <=> Glycolate. Glycolate + Acceptor <=> Glyoxylate + Reduced acceptor (R00476, EC 1.1.99.14). Catalysed by glycolate dehydrogenase iron-sulfur subunit: LC55x_4400.
  Hydroxypyruvate <=> 2-Hydroxy-3-oxopropanoate (R01394, EC 5.3.1.22). Catalysed by hydroxypyruvate isomerase: LC55x_4888.
  Glycine <=> L-2-Amino-3-oxobutanoic acid. Acetyl-CoA + Glycine <=> CoA + L-2-Amino-3-oxobutanoic acid (R00371, EC 2.3.1.29). Catalysed by glycine C-acetyltransferase: kbl (LC55x_3861).
  Glycine <=> L-Threonine. L-Threonine <=> Glycine + Acetaldehyde (R00751, EC 4.1.2.48). Catalysed by threonine aldolase: LC55x_3629.
  L-Threonine <=> L-2-Amino-3-oxobutanoic acid. L-Threonine + NAD+ <=> L-2-Amino-3-oxobutanoic acid + NADH + H+ (R01465, EC 1.1.1.103). Catalysed by threonine 3-dehydrogenase: tdh (LC55x_3860).
  L-Aspartate <=> D-Aspartate (R00491, EC 5.1.1.13). Catalysed by aspartate racemase: LC55x_1162.
  Acetate <=> Acetyl adenylate. ATP + Acetate <=> Diphosphate + Acetyl adenylate (R00316, EC 6.2.1.1). Catalysed by acetyl-CoA synthetase: acs.
  Acetyl adenylate <=> Acetyl-CoA. Acetyl adenylate + CoA <=> AMP + Acetyl-CoA (R00236, EC 6.2.1.1). Catalysed by acetyl-CoA synthetase: acs.
  alpha-D-Ribose 1-methylphosphonate 5-triphosphate <=> alpha-D-Ribose 1-methylphosphonate 5-phosphate. alpha-D-Ribose 1-methylphosphonate 5-triphosphate + H2O <=> alpha-D-Ribose 1-methylphosphonate 5-phosphate + Diphosphate (R10186, EC 3.6.1.63). Catalysed by alpha-D-ribose 1-methylphosphonate 5-triphosphate diphosphatase: phnM (LC55x_1337).
  Acetyl phosphate <=> Acetate. Acetyl phosphate + H2O <=> Acetate + Orthophosphate (R00317, EC 3.6.1.7). Catalysed by acylphosphatase: acyP (LC55x_3993).
  Pyruvate <=> Acetyl-CoA. Pyruvate + CoA + NAD+ <=> Acetyl-CoA + CO2 + NADH + H+ (R00209, EC 1.2.1.104). Catalysed by pyruvate dehydrogenase E1 component: aceE (LC55x_0610); dihydrolipoyl dehydrogenase: lpdA; pyruvate dehydrogenase E2 component (dihydrolipoyllysine-residue acetyltransferase): aceF (LC55x_0769).
  Pyruvate <=> L-Cysteine. L-Cysteine + H2O <=> Hydrogen sulfide + Pyruvate + Ammonia (R00782, EC 4.4.1.1). Catalysed by cystathionine gamma-lyase: cysA.
  L-Cystine <=> Thiocysteine. L-Cystine + H2O <=> Pyruvate + Ammonia + Thiocysteine (R02408, EC 4.4.1.1). Catalysed by cystathionine gamma-lyase: cysA.
  L-Cysteate <=> 3-Sulfopyruvate. L-Cysteate + 2-Oxoglutarate <=> 3-Sulfopyruvate + L-Glutamate (R02433, EC 2.6.1.1). Catalysed by aspartate aminotransferase: LC55x_3908.
  D-Alanine <=> D-Alanyl-D-alanine. ATP + 2 D-Alanine <=> ADP + Orthophosphate + D-Alanyl-D-alanine (R01150, EC 6.3.2.4). Catalysed by D-alanine-D-alanine ligase: ddl (LC55x_4269).
  Pyruvate <=> Mercaptopyruvate. Mercaptopyruvate + Thioredoxin <=> Hydrogen sulfide + Pyruvate + Thioredoxin disulfide (R03105, EC 2.8.1.2). Catalysed by thiosulfate/3-mercaptopyruvate sulfurtransferase: LC55x_1928.
  L-Cysteine <=> D-Cysteine (R00903, EC 5.1.1.10). Catalysed by amino-acid racemase: LC55x_0075.
  3-Sulfinylpyruvate <=> 3-Sulfino-L-alanine. 3-Sulfino-L-alanine + 2-Oxoglutarate <=> 3-Sulfinylpyruvate + L-Glutamate (R02619, EC 2.6.1.1). Catalysed by aspartate aminotransferase: LC55x_3908.
  Taurine <=> Sulfoacetaldehyde. Taurine + 2-Oxoglutarate <=> Sulfoacetaldehyde + L-Glutamate (R01684, EC 2.6.1.55). Catalysed by taurine---2-oxoglutarate transaminase: LC55x_4866.
  Mercaptopyruvate <=> L-Cysteine. L-Cysteine + 2-Oxoglutarate <=> Mercaptopyruvate + Glutamate (R00896, EC 2.6.1.1). Catalysed by aspartate aminotransferase: LC55x_3908.
  Phosphoenolpyruvate <=> Pyruvate. Nucleoside triphosphate + Pyruvate <=> NDP + Phosphoenolpyruvate (R02320, EC 2.7.1.40). Catalysed by pyruvate kinase: pyk.
  2-Oxoglutarate <=> Succinyl-CoA. 2-Oxoglutarate + CoA + NAD+ <=> Succinyl-CoA + CO2 + NADH + H+ (R08549, EC 1.2.1.105). Catalysed by 2-oxoglutarate dehydrogenase E1 component: sucA; dihydrolipoyl dehydrogenase: lpdA; 2-oxoglutarate dehydrogenase E2 component (dihydrolipoamide succinyltransferase): sucB.
  L-Glutamine <=> D-Glutamine (R00579, EC 5.1.1.10). Catalysed by amino-acid racemase: LC55x_0075.
  5'-Methylthioadenosine <=> 5'-S-Methyl-5'-thioinosine. 5'-Methylthioadenosine + H2O <=> 5'-S-Methyl-5'-thioinosine + Ammonia (R09660, EC 3.5.4.31). Catalysed by 5-methylthioadenosine/S-adenosylhomocysteine deaminase: LC55x_3328.
  5'-S-Methyl-5'-thioinosine <=> S-Methyl-5-thio-D-ribose 1-phosphate. 5'-S-Methyl-5'-thioinosine + Orthophosphate <=> Hypoxanthine + S-Methyl-5-thio-D-ribose 1-phosphate (R09668, EC 2.4.2.44). Catalysed by 5'-methylthioinosine phosphorylase: LC55x_3420.
  2-Methylpropanoyl-CoA <=> 2-Methylprop-2-enoyl-CoA. 2-Methylpropanoyl-CoA + Acceptor <=> 2-Methylprop-2-enoyl-CoA + Reduced acceptor (R02661, EC 1.3.8.7). Catalysed by acyl-CoA dehydrogenase: LC55x_2562.
  2-Methylprop-2-enoyl-CoA <=> (S)-3-Hydroxyisobutyryl-CoA. 2-Methylprop-2-enoyl-CoA + H2O <=> (S)-3-Hydroxyisobutyryl-CoA (R04224, EC 4.2.1.17). Catalysed by 3-hydroxyacyl-CoA dehydrogenase / enoyl-CoA hydratase / 3-hydroxybutyryl-CoA epimerase: LC55x_3439.
  (S)-3-Hydroxyisobutyrate <=> (S)-Methylmalonate semialdehyde. (S)-3-Hydroxyisobutyrate + NAD+ <=> (S)-Methylmalonate semialdehyde + NADH + H+ (R05066, EC 1.1.1.31). Catalysed by 3-hydroxyisobutyrate dehydrogenase: LC55x_0290, LC55x_0425, mmsB (LC55x_2450).
  (S)-Methylmalonate semialdehyde <=> Propanoyl-CoA. (S)-Methylmalonate semialdehyde + CoA + NAD+ <=> Propanoyl-CoA + CO2 + NADH + H+ (R00935, EC 1.2.1.27). Catalysed by malonate-semialdehyde dehydrogenase (acetylating) / methylmalonate-semialdehyde dehydrogenase: mmsA.
  2-Methylpropanoyl-CoA <=> [Dihydrolipoyllysine-residue (2-methylpropanoyl)transferase] S-(2-methylpropanoyl)dihydrolipoyllysine. 2-Methylpropanoyl-CoA + Enzyme N6-(dihydrolipoyl)lysine <=> CoA + [Dihydrolipoyllysine-residue (2-methylpropanoyl)transferase] S-(2-methylpropanoyl)dihydrolipoyllysine (R02662, EC 2.3.1.168). Catalysed by 2-oxoisovalerate dehydrogenase E2 component (dihydrolipoyl transacylase): LC55x_4447.
  (9Z,12Z,15Z)-Octadecatrienoic acid <=> Phosphatidylcholine. Phosphatidylcholine + H2O <=> 1-Acyl-sn-glycero-3-phosphocholine + (9Z,12Z,15Z)-Octadecatrienoic acid (R07859, EC 3.1.1.4). Catalysed by phospholipase A1/A2: LC55x_2154.
  (9Z,12Z,15Z)-Octadecatrienoic acid <=> Phosphatidylcholine. Phosphatidylcholine + H2O <=> 2-Acyl-sn-glycero-3-phosphocholine + (9Z,12Z,15Z)-Octadecatrienoic acid (R07860, EC 3.1.1.32). Catalysed by phospholipase A1/A2: LC55x_2154.
  D-Phenylalanine <=> Phenylpyruvate. D-Phenylalanine + H2O + Quinone <=> Phenylpyruvate + Ammonia + Hydroquinone (R01374, EC 1.4.5.1). Catalysed by D-amino-acid dehydrogenase: LC55x_3716, LC55x_4780.
  Phenylpyruvate <=> 2-Hydroxyphenylacetate. Phenylpyruvate + Oxygen <=> 2-Hydroxyphenylacetate + CO2 (R01372, EC 1.13.11.27). Catalysed by 4-hydroxyphenylpyruvate dioxygenase: hppD.
  2-Phenylacetamide <=> Phenylacetic acid. 2-Phenylacetamide + H2O <=> Phenylacetic acid + Ammonia (R02540, EC 3.5.1.4). Catalysed by amidase: pam (LC55x_3924), LC55x_5539.
  3-Fumarylpyruvate <=> Fumarate + Pyruvate. 3-Fumarylpyruvate + H2O <=> Fumarate + Pyruvate (R01085, EC 3.7.1.20). Catalysed by fumarylpyruvate hydrolase: LC55x_1110.
  L-Phenylalanine <=> 2-Phenylacetamide. L-Phenylalanine + Oxygen <=> 2-Phenylacetamide + CO2 (R00698, EC 1.11.1.21). Catalysed by catalase-peroxidase: katG (LC55x_1984).
  L-Phenylalanine <=> L-Tyrosine. Tetrahydrobiopterin + L-Phenylalanine + Oxygen <=> Dihydrobiopterin + L-Tyrosine + H2O (R01795, EC 1.14.16.1). Catalysed by phenylalanine-4-hydroxylase: phhA (LC55x_0072).
  L-Tyrosine + 3,4-Dihydroxy-L-phenylalanine <=> Dopaquinone. 3,4-Dihydroxy-L-phenylalanine + L-Tyrosine + Oxygen <=> Dopaquinone + 3,4-Dihydroxy-L-phenylalanine + H2O (R02078, EC 1.14.18.1). Catalysed by tyrosinase: LC55x_3156.
  Mandelonitrile <=> Prunasin. Prunasin + H2O <=> Mandelonitrile + D-Glucose (R02558, EC 3.2.1.21). Catalysed by beta-glucosidase: exoP (LC55x_0216), exoP (LC55x_4890); beta-glucosidase: LC55x_2933.
  Prunasin <=> Amygdalin. Prunasin + D-Glucose <=> Amygdalin + H2O (R02985, EC 3.2.1.21). Catalysed by beta-glucosidase: exoP; beta-glucosidase: LC55x_2933.
  Quercetin <=> Isoquercitrin. Isoquercitrin + H2O <=> Quercetin + beta-D-Glucose (R13065, EC 3.2.1.21). Catalysed by beta-glucosidase: exoP; beta-glucosidase: LC55x_2933.
  4-Coumaryl alcohol <=> p-Hydroxyphenyl lignin (R04007, EC 1.11.1.21). Catalysed by catalase-peroxidase: katG.
  Coniferyl alcohol <=> Guaiacyl lignin (R02596, EC 1.11.1.21). Catalysed by catalase-peroxidase: katG.
  Sinapyl alcohol <=> Syringyl lignin (R03919, EC 1.11.1.21). Catalysed by catalase-peroxidase: katG.
  Itaconate <=> Itaconyl-CoA. ATP + Itaconate + CoA <=> ADP + Orthophosphate + Itaconyl-CoA (R02404, EC 6.2.1.5). Catalysed by succinyl-CoA synthetase alpha subunit: sucD; succinyl-CoA synthetase beta subunit: sucC.
  2-Aminomuconate <=> gamma-Oxalocrotonate. 2-Aminomuconate + H2O <=> gamma-Oxalocrotonate + Ammonia (R03887, EC 3.5.99.5). Catalysed by 2-aminomuconate deaminase: amnD (LC55x_2796).
  2-Deoxy-5-keto-D-gluconic acid 6-phosphate <=> 2-Deoxy-5-keto-D-gluconic acid. 2-Deoxy-5-keto-D-gluconic acid + ATP <=> 2-Deoxy-5-keto-D-gluconic acid 6-phosphate + ADP (R05661, EC 2.7.1.92). Catalysed by 5-dehydro-2-deoxygluconokinase: LC55x_2903.
  D-Fructose 6-phosphate <=> D-Fructose 1,6-bisphosphate. Diphosphate + D-Fructose 6-phosphate <=> Orthophosphate + D-Fructose 1,6-bisphosphate (R00764, EC 2.7.1.90). Catalysed by ATP-dependent phosphofructokinase / diphosphate-dependent phosphofructokinase: LC55x_0968.
  GTP <=> GMP. GTP + H2O <=> GMP + Diphosphate (R00426, EC 3.6.1.9). Catalysed by nucleoside triphosphate diphosphatase: mazG.
  GTP <=> Guanosine 3'-diphosphate 5'-triphosphate. ATP + GTP <=> AMP + Guanosine 3'-diphosphate 5'-triphosphate (R00429, EC 2.7.6.5). Catalysed by GTP pyrophosphokinase: LC55x_4160; GTP diphosphokinase / guanosine-3',5'-bis(diphosphate) 3'-diphosphatase: spoT (LC55x_1019), hddC3 (LC55x_4518).
  Guanosine 3'-diphosphate 5'-triphosphate <=> Guanosine 3',5'-bis(diphosphate). Guanosine 3'-diphosphate 5'-triphosphate + H2O <=> Guanosine 3',5'-bis(diphosphate) + Orthophosphate (R03409, EC 3.6.1.11, 3.6.1.40). Catalysed by exopolyphosphatase / guanosine-5'-triphosphate,3'-diphosphate pyrophosphatase: LC55x_3511.
  Guanosine 3',5'-bis(diphosphate) <=> GDP. Guanosine 3',5'-bis(diphosphate) + H2O <=> GDP + Diphosphate (R00336, EC 3.1.7.2). Catalysed by GTP diphosphokinase / guanosine-3',5'-bis(diphosphate) 3'-diphosphatase: spoT, hddC3.
  GDP <=> GTP. GTP + Pyruvate <=> GDP + Phosphoenolpyruvate (R00430, EC 2.7.1.40). Catalysed by pyruvate kinase: pyk.
  GTP <=> 3',5'-Cyclic GMP. GTP <=> 3',5'-Cyclic GMP + Diphosphate (R00434, EC 4.6.1.1). Catalysed by adenylate cyclase: LC55x_3423.
  Guanine <=> GMP. GMP + Diphosphate <=> Guanine + 5-Phospho-alpha-D-ribose 1-diphosphate (R01229, EC 2.4.2.8). Catalysed by hypoxanthine phosphoribosyltransferase: LC55x_3421.
  Xanthine <=> Xanthosine 5'-phosphate. Xanthosine 5'-phosphate + Diphosphate <=> Xanthine + 5-Phospho-alpha-D-ribose 1-diphosphate (R02142, EC 2.4.2.8). Catalysed by hypoxanthine phosphoribosyltransferase: LC55x_3421.
  Xanthosine 5'-phosphate <=> Xanthosine. Xanthosine 5'-phosphate + H2O <=> Xanthosine + Orthophosphate (R02719, EC 3.1.3.5). Catalysed by 5'-nucleotidase: LC55x_2813; 5'/3'-nucleotidase: surE.
  dGTP <=> dGMP. dGTP + H2O <=> dGMP + Diphosphate (R01855, EC 3.6.1.-). Catalysed by XTP/dITP diphosphohydrolase: rdgB (LC55x_1010).
  Deoxyguanosine <=> dGMP. dGMP + H2O <=> Deoxyguanosine + Orthophosphate (R01968, EC 3.1.3.5). Catalysed by 5'-nucleotidase: LC55x_2813; 5'/3'-nucleotidase: surE.
  Dihydrofolate <=> Folate. Dihydrofolate + NAD+ <=> Folate + NADH + H+ (R02235, EC 1.5.1.3). Catalysed by dihydrofolate reductase: dhfrIII.
  Folate <=> Tetrahydrofolate. Tetrahydrofolate + 2 NAD+ <=> Folate + 2 NADH + 2 H+ (R00937, EC 1.5.1.3). Catalysed by dihydrofolate reductase: dhfrIII.
  Folinic acid <=> 5,10-Methenyltetrahydrofolate. ATP + Folinic acid + H+ <=> ADP + Orthophosphate + 5,10-Methenyltetrahydrofolate (R02301, EC 6.3.3.2). Catalysed by 5-formyltetrahydrofolate cyclo-ligase: LC55x_0994.
  Tetrahydrofolate <=> 10-Formyltetrahydrofolate. L-Methionyl-tRNA + 10-Formyltetrahydrofolate <=> Tetrahydrofolate + N-Formylmethionyl-tRNA (R03940, EC 2.1.2.9). Catalysed by methionyl-tRNA formyltransferase: fmt (LC55x_4921).
  Tetrahydrofolate <=> 5,10-Methenyltetrahydrofolate. 5'-Phosphoribosylglycinamide + 5,10-Methenyltetrahydrofolate + H2O <=> 5'-Phosphoribosyl-N-formylglycinamide + Tetrahydrofolate (R04326, EC 2.1.2.2). Catalysed by phosphoribosylglycinamide formyltransferase 1: purN.
  Folate <=> Tetrahydrofolate. Tetrahydrofolate + 2 NADP+ <=> Folate + 2 NADPH + 2 H+ (R00940, EC 1.5.1.3). Catalysed by dihydrofolate reductase: dhfrIII.
  Dihydrofolate <=> Folate. Dihydrofolate + NADP+ <=> Folate + NADPH + H+ (R02236, EC 1.5.1.3). Catalysed by dihydrofolate reductase: dhfrIII.
  Thiosulfate <=> Sulfite. Thiosulfate + Cyanide ion <=> Sulfite + Thiocyanate (R01931, EC 2.8.1.1). Catalysed by thiosulfate/3-mercaptopyruvate sulfurtransferase: LC55x_1928.
  P1,P4-Bis(5'-adenosyl)tetraphosphate <=> ADP. P1,P4-Bis(5'-adenosyl)tetraphosphate + H2O <=> 2 ADP (R00125, EC 3.6.1.41). Catalysed by bis(5'-nucleosyl)-tetraphosphatase (symmetrical): LC55x_4097.
  AMP <=> Adenine. AMP + H2O <=> Adenine + D-Ribose 5-phosphate (R00182, EC 3.2.2.4). Catalysed by AMP nucleosidase: LC55x_0582; pyrimidine/purine-5'-nucleotide nucleosidase: LC55x_1626.
  AMP <=> Adenosine. ATP + Adenosine <=> ADP + AMP (R00185, EC 2.7.1.20). Catalysed by adenosine kinase: LC55x_4669.
  Adenosine <=> Adenine. Adenosine + Orthophosphate <=> Adenine + alpha-D-Ribose 1-phosphate (R01561, EC 2.4.2.1). Catalysed by purine-nucleoside/S-methyl-5'-thioadenosine phosphorylase / adenosine deaminase: LC55x_4247.
  ATP <=> AMP. ATP + H2O <=> AMP + Diphosphate (R00087, EC 3.6.1.9). Catalysed by nucleoside triphosphate diphosphatase: mazG.
  ATP <=> 3',5'-Cyclic AMP. ATP <=> 3',5'-Cyclic AMP + Diphosphate (R00089, EC 4.6.1.1). Catalysed by adenylate cyclase: LC55x_3423.
  3',5'-Cyclic AMP <=> AMP. 3',5'-Cyclic AMP + H2O <=> AMP (R00191, EC 3.1.4.53). Catalysed by 3',5'-cyclic-AMP phosphodiesterase: LC55x_3264.
  dATP <=> dADP. dATP + Pyruvate <=> dADP + Phosphoenolpyruvate (R01138, EC 2.7.1.40). Catalysed by pyruvate kinase: pyk.
  dADP <=> dAMP. ATP + dAMP <=> ADP + dADP (R01547, EC 2.7.4.3). Catalysed by adenylate kinase: adk.
  dAMP <=> Deoxyadenosine. dAMP + H2O <=> Deoxyadenosine + Orthophosphate (R02088, EC 3.1.3.5). Catalysed by 5'-nucleotidase: LC55x_2813; 5'/3'-nucleotidase: surE.
  Sulfite <=> Sulfate. Sulfite + Quinone + H2O <=> Sulfate + Hydroquinone (R11487, EC 1.8.5.6). Catalysed by sulfite dehydrogenase (quinone) subunit SoeA: LC55x_4700; sulfite dehydrogenase (quinone) subunit SoeB: nrfC (LC55x_4702); sulfite dehydrogenase (quinone) subunit SoeC: LC55x_4703.
  L-Methionine <=> L-Methionine S-oxide. L-Methionine + Thioredoxin disulfide + H2O <=> L-Methionine S-oxide + Thioredoxin (R02025, EC 1.8.4.14). Catalysed by L-methionine (R)-S-oxide reductase: LC55x_0823.
  Cob(I)yrinate a,c diamide <=> Adenosyl cobyrinate a,c diamide. Cob(I)yrinate a,c diamide + ATP <=> Adenosyl cobyrinate a,c diamide + Triphosphate (R05220, EC 2.5.1.17). Catalysed by cob(I)alamin adenosyltransferase: LC55x_4088; cob(I)alamin adenosyltransferase: cobO.
  Hypoxanthine <=> Adenine. Adenine + H2O <=> Hypoxanthine + Ammonia (R01244, EC 3.5.4.2). Catalysed by adenine deaminase: add (LC55x_2879).
  IMP <=> Hypoxanthine. IMP + Diphosphate <=> Hypoxanthine + 5-Phospho-alpha-D-ribose 1-diphosphate (R01132, EC 2.4.2.8). Catalysed by hypoxanthine phosphoribosyltransferase: LC55x_3421.
  Dimethylallyl diphosphate <=> tRNA containing 6-isopentenyladenosine. Dimethylallyl diphosphate + tRNA adenine <=> Diphosphate + tRNA containing 6-isopentenyladenosine (R01122, EC 2.5.1.75). Catalysed by tRNA dimethylallyltransferase: miaA (LC55x_3671).
  3-Methyl-2-oxobutanoic acid <=> L-Valine. L-Valine + Pyruvate <=> 3-Methyl-2-oxobutanoic acid + L-Alanine (R01215, EC 2.6.1.66). Catalysed by alanine-synthesizing transaminase: LC55x_0590.
  3-Methyl-2-oxobutanoic acid <=> L-Valine. L-Valine + H2O + NAD+ <=> 3-Methyl-2-oxobutanoic acid + Ammonia + NADH + H+ (R01434, EC 1.4.1.9). Catalysed by leucine dehydrogenase: ldh (LC55x_3189).
  3-Methyl-2-oxobutanoic acid <=> [Dihydrolipoyllysine-residue (2-methylpropanoyl)transferase] S-(2-methylpropanoyl)dihydrolipoyllysine. 3-Methyl-2-oxobutanoic acid + Enzyme N6-(lipoyl)lysine <=> [Dihydrolipoyllysine-residue (2-methylpropanoyl)transferase] S-(2-methylpropanoyl)dihydrolipoyllysine + CO2 (R01701, EC 1.2.4.4). Catalysed by 2-oxoisovalerate dehydrogenase E1 component subunit alpha: pdhA; 2-oxoisovalerate dehydrogenase E1 component subunit beta: LC55x_4445; 2-oxoisovalerate dehydrogenase E1 component: LC55x_2167.
  2-Oxobutanoate <=> 2-(alpha-Hydroxypropyl)thiamine diphosphate. 2-Oxobutanoate + Thiamin diphosphate <=> 2-(alpha-Hydroxypropyl)thiamine diphosphate + CO2 (R10996, EC 1.2.4.4). Catalysed by 2-oxoisovalerate dehydrogenase E1 component subunit alpha: pdhA; 2-oxoisovalerate dehydrogenase E1 component subunit beta: LC55x_4445; 2-oxoisovalerate dehydrogenase E1 component: LC55x_2167.
  2-(alpha-Hydroxypropyl)thiamine diphosphate <=> Enzyme N6-(S-propyldihydrolipoyl)lysine. 2-(alpha-Hydroxypropyl)thiamine diphosphate + Enzyme N6-(lipoyl)lysine <=> Enzyme N6-(S-propyldihydrolipoyl)lysine + Thiamin diphosphate (R10997, EC 1.2.4.4). Catalysed by 2-oxoisovalerate dehydrogenase E1 component subunit alpha: pdhA; 2-oxoisovalerate dehydrogenase E1 component subunit beta: LC55x_4445; 2-oxoisovalerate dehydrogenase E1 component: LC55x_2167.
  (S)-3-Methyl-2-oxopentanoic acid <=> L-Isoleucine. L-Isoleucine + NAD+ + H2O <=> (S)-3-Methyl-2-oxopentanoic acid + Ammonia + NADH + H+ (R02196, EC 1.4.1.9). Catalysed by leucine dehydrogenase: ldh.
  (S)-3-Methyl-2-oxopentanoic acid <=> [Dihydrolipoyllysine-residue (2-methylpropanoyl)transferase] S-(2-methylbutanoyl)dihydrolipoyllysine. (S)-3-Methyl-2-oxopentanoic acid + Enzyme N6-(lipoyl)lysine <=> [Dihydrolipoyllysine-residue (2-methylpropanoyl)transferase] S-(2-methylbutanoyl)dihydrolipoyllysine + CO2 (R04225, EC 1.2.4.4). Catalysed by 2-oxoisovalerate dehydrogenase E1 component subunit alpha: pdhA; 2-oxoisovalerate dehydrogenase E1 component subunit beta: LC55x_4445; 2-oxoisovalerate dehydrogenase E1 component: LC55x_2167.
  (S)-2-Methylbutanoyl-CoA <=> [Dihydrolipoyllysine-residue (2-methylpropanoyl)transferase] S-(2-methylbutanoyl)dihydrolipoyllysine. (S)-2-Methylbutanoyl-CoA + Enzyme N6-(dihydrolipoyl)lysine <=> CoA + [Dihydrolipoyllysine-residue (2-methylpropanoyl)transferase] S-(2-methylbutanoyl)dihydrolipoyllysine (R03174, EC 2.3.1.168). Catalysed by 2-oxoisovalerate dehydrogenase E2 component (dihydrolipoyl transacylase): LC55x_4447.
  D-Fructose <=> D-Fructose 6-phosphate. ATP + D-Fructose <=> ADP + D-Fructose 6-phosphate (R00760, EC 2.7.1.4). Catalysed by fructokinase: frk1 (LC55x_4905).
  D-Fructose 1-phosphate <=> Glycerone phosphate. D-Fructose 1-phosphate <=> Glycerone phosphate + D-Glyceraldehyde (R02568, EC 4.1.2.13). Catalysed by fructose-bisphosphate aldolase, class I: fbab.
  D-Mannose <=> D-Mannose 6-phosphate. Protein N(pi)-phospho-L-histidine + D-Mannose <=> Protein histidine + D-Mannose 6-phosphate (R02630, EC 2.7.1.191). Catalysed by mannose PTS system EIIA component: LC55x_1315.
  alpha-D-Glucose <=> beta-D-Glucose (R01602, EC 5.1.3.3). Catalysed by aldose 1-epimerase: LC55x_2848.
  beta-D-Glucose <=> beta-D-Glucose 6-phosphate. ATP + beta-D-Glucose <=> ADP + beta-D-Glucose 6-phosphate (R01600, EC 2.7.1.2). Catalysed by glucokinase: LC55x_0187, glk.
  CTP <=> CMP. CTP + H2O <=> CMP + Diphosphate (R00515, EC 3.6.1.9, 3.6.1.-). Catalysed by nucleoside triphosphate diphosphatase: mazG; nucleoside triphosphate pyrophosphatase: maf (LC55x_1831).
  CMP <=> Cytosine. CMP + H2O <=> Cytosine + D-Ribose 5-phosphate (R00510, EC 3.2.2.10). Catalysed by pyrimidine/purine-5'-nucleotide nucleosidase: LC55x_1626.
  CMP <=> Cytidine. CMP + H2O <=> Cytidine + Orthophosphate (R00511, EC 3.1.3.5, 3.1.3.-). Catalysed by 5'-nucleotidase: LC55x_2813; 5'/3'-nucleotidase: surE; pyrimidine 5'-nucleotidase: LC55x_4968.
  Uracil <=> Cytosine. Cytosine + H2O <=> Uracil + Ammonia (R00974, EC 3.5.4.1). Catalysed by cytosine/creatinine deaminase: LC55x_4679.
  CDP <=> CMP. ATP + CMP <=> ADP + CDP (R00512, EC 2.7.4.25). Catalysed by CMP/dCMP kinase: cmk (LC55x_2315).
  dCTP <=> dUTP. dCTP + H2O <=> dUTP + Ammonia (R02325, EC 3.5.4.13). Catalysed by dCTP deaminase: dcd (LC55x_2066).
  dUDP <=> dUMP. ATP + dUMP <=> ADP + dUDP (R02098, EC 2.7.4.9). Catalysed by dTMP kinase: tmk.
  L-Serine <=> D-Serine (R00589, EC 5.1.1.10). Catalysed by amino-acid racemase: LC55x_0075.
  D-Serine <=> Pyruvate. D-Serine <=> Pyruvate + Ammonia (R00221, EC 4.3.1.18). Catalysed by D-serine dehydratase: LC55x_4773.
  L-Serine <=> Dehydroalanine. L-Serine <=> Dehydroalanine + H2O (R00590, EC 4.3.1.17). Catalysed by L-serine dehydratase: LC55x_1262.
  L-Serine <=> L-Cysteine. L-Serine + Hydrogen sulfide <=> L-Cysteine + H2O (R00891, EC 4.2.1.22). Catalysed by cystathionine beta-synthase: LC55x_4386.
  L-Serine <=> 5,10-Methylenetetrahydromethanopterin. L-Serine + 5,6,7,8-Tetrahydromethanopterin <=> 5,10-Methylenetetrahydromethanopterin + Glycine + H2O (R09099, EC 2.1.2.1). Catalysed by glycine hydroxymethyltransferase: LC55x_4303.
  Chitin <=> N-Acetyl-D-glucosamine. Chitin + H2O <=> N-Acetyl-D-glucosamine + Chitin (R01206, EC 3.2.1.14). Catalysed by chitinase: chtA (LC55x_1252), chiD (LC55x_4660).
  N-Acetyl-D-glucosamine <=> N-Acetyl-alpha-D-glucosamine 1-phosphate. N-Acetyl-D-glucosamine + ATP <=> N-Acetyl-alpha-D-glucosamine 1-phosphate + ADP (R08968, EC 2.7.1.162, 2.7.1.-). Catalysed by N-acetylmuramate 1-kinase: LC55x_1362.
  Chitin <=> Chitobiose. Chitin + H2O <=> Chitobiose + Chitin (R02334, EC 3.2.1.14). Catalysed by chitinase: chtA, chiD.
